One subsystem of KBase model GCF_000935025.1, a genome-scale metabolic model of Sphingomonas hengshuiensis: 36 reactions and 27 genes.
The model file names no subsystems; reactions are grouped by the subsystem or pathway that their identifiers have in BiGG, VMH, KEGG or MetaCyc, so a group may be only a fragment of its pathway.

- NADPH + 2 H+ + But-2-enoyl-[acyl-carrier protein] => NADP + Butyryl-ACP in the cytosol. Butyryl-[acyl-carrier protein]:malonyl-CoA C-acyltransferase(decarboxylating, oxoacyl- and enoyl-reducing and thioester-hydrolysing) (EC 1.3.1.10), encoded by TS85_RS12260.
- Butyryl-ACP + Malonyl-acyl-carrierprotein- => CO2 + 3-Oxohexanoyl-[acp] + ACP in the cytosol. butyryl-[acyl-carrier protein]:malonyl-[acyl-carrier-protein] C-acyltransferase (decarboxylating) (EC 2.3.1.179, 2.3.1.180, 2.3.1.41), encoded by TS85_RS05935 and TS85_RS19910.
- NADP + D-3-Hydroxyhexanoyl-[acp] <=> NADPH + 3-Oxohexanoyl-[acp] in the cytosol. (3R)-3-Hydroxyhexanoyl-[acyl-carrier-protein]:NADP+ oxidoreductase (EC 1.1.1.100, 2.3.1.85, 2.3.1.86), encoded by TS85_RS20675 and TS85_RS04470 and TS85_RS01520 and TS85_RS05920 and TS85_RS03770 and TS85_RS21540 and TS85_RS01090 and TS85_RS21075 and TS85_RS05045 and TS85_RS14485 and TS85_RS04555 and TS85_RS14595 and TS85_RS23175 and TS85_RS07565.
- CoA + H+ + hexadecanoyl-acp <=> Palmitoyl-CoA + ACP in the cytosol. [Acyl-carrier-protein] acetyltransferase, encoded by TS85_RS05915.
- H+ + Malonyl-CoA + ACP <=> CoA + Malonyl-acyl-carrierprotein- in the cytosol. Malonyl-CoA:[acyl-carrier-protein] S-malonyltransferase (EC 2.3.1.39, 2.3.1.85, 2.3.1.86), encoded by TS85_RS05915.
- H+ + Hexanoyl-ACP + Malonyl-acyl-carrierprotein- => CO2 + 3-oxooctanoyl-acp + ACP in the cytosol. hexanoyl-[acyl-carrier protein]:malonyl-[acyl-carrier-protein] C-acyltransferase (decarboxylating) (EC 2.3.1.179, 2.3.1.180, 2.3.1.41), encoded by TS85_RS05935 and TS85_RS19910.
- NADP + (R)-3-Hydroxyoctanoyl-[acyl-carrier protein] <=> NADPH + H+ + 3-oxooctanoyl-acp in the cytosol. (3R)-3-Hydroxyoctanoyl-[acyl-carrier-protein]:NADP+ oxidoreductase (EC 1.1.1.100, 2.3.1.85, 2.3.1.86), encoded by TS85_RS20675 and TS85_RS04470 and TS85_RS01520 and TS85_RS05920 and TS85_RS03770 and TS85_RS21540 and TS85_RS01090 and TS85_RS21075 and TS85_RS05045 and TS85_RS14485 and TS85_RS04555 and TS85_RS14595 and TS85_RS23175 and TS85_RS07565.
- Acetyl-CoA + ACP <=> CoA + Acetyl-ACP in the cytosol. acetyl-CoA:[acyl-carrier-protein] S-acetyltransferase (EC 2.3.1.179, 2.3.1.180, 2.3.1.38), encoded by TS85_RS05935 and TS85_RS19910.
- Malonyl-acyl-carrierprotein- + Acetyl-ACP => CO2 + Acetoacetyl-ACP + ACP in the cytosol. Acyl-[acyl-carrier-protein]:malonyl-[acyl-carrier-protein] C-acyltransferase (decarboxylating) (EC 2.3.1.179, 2.3.1.180, 2.3.1.41), encoded by TS85_RS05935 and TS85_RS19910.
- NADP + (R)-3-Hydroxybutanoyl-[acyl-carrier protein] <=> NADPH + Acetoacetyl-ACP in the cytosol. (3R)-3-Hydroxybutanoyl-[acyl-carrier protein]:NADP+ oxidoreductase (EC 1.1.1.100, 2.3.1.85, 2.3.1.86), encoded by TS85_RS20675 and TS85_RS04470 and TS85_RS01520 and TS85_RS05920 and TS85_RS03770 and TS85_RS21540 and TS85_RS01090 and TS85_RS21075 and TS85_RS05045 and TS85_RS14485 and TS85_RS04555 and TS85_RS14595 and TS85_RS23175 and TS85_RS07565.
- H2O + 2 NADP + CO2 + Myristoyl-ACP + ACP => 2 NADPH + 2 H+ + Dodecanoyl-ACP + Malonyl-acyl-carrierprotein- in the cytosol. fatty-acyl-ACP synthase (n-C14:0ACP), mitochondrial, no gene assigned.
- Dodecanoyl-ACP + Malonyl-acyl-carrierprotein- => CO2 + 3-oxotetradecanoyl-acp + ACP in the cytosol. dodecanoyl-[acyl-carrier-protein]:malonyl-[acyl-carrier-protein] C-acyltransferase (decarboxylating) (EC 2.3.1.179, 2.3.1.180, 2.3.1.41), encoded by TS85_RS05935 and TS85_RS19910.
- NADP + HMA <=> NADPH + 3-oxotetradecanoyl-acp in the cytosol. (3R)-3-Hydroxytetradecanoyl-[acyl-carrier-protein]:NADP+ oxidoreductase (EC 1.1.1.100, 2.3.1.85, 2.3.1.86), encoded by TS85_RS20675 and TS85_RS04470 and TS85_RS01520 and TS85_RS05920 and TS85_RS03770 and TS85_RS21540 and TS85_RS01090 and TS85_RS21075 and TS85_RS05045 and TS85_RS14485 and TS85_RS04555 and TS85_RS14595 and TS85_RS23175 and TS85_RS07565.
- Decanoyl-ACP + Malonyl-acyl-carrierprotein- => CO2 + 3-oxododecanoyl-acp + ACP in the cytosol. Decanoyl-[acyl-carrier protein]:malonyl-[acyl-carrier-protein] C-acyltransferase (decarboxylating) (EC 2.3.1.179, 2.3.1.180, 2.3.1.41), encoded by TS85_RS05935 and TS85_RS19910.
- NADP + D-3-Hydroxydodecanoyl-[acp] <=> NADPH + 3-oxododecanoyl-acp in the cytosol. (3R)-3-Hydroxydodecanoyl-[acyl-carrier-protein]:NADP+ oxidoreductase (EC 1.1.1.100, 2.3.1.85, 2.3.1.86), encoded by TS85_RS20675 and TS85_RS04470 and TS85_RS01520 and TS85_RS05920 and TS85_RS03770 and TS85_RS21540 and TS85_RS01090 and TS85_RS21075 and TS85_RS05045 and TS85_RS14485 and TS85_RS04555 and TS85_RS14595 and TS85_RS23175 and TS85_RS07565.
- Myristoyl-ACP + Malonyl-acyl-carrierprotein- => CO2 + 3-oxohexadecanoyl-acp + ACP in the cytosol. Tetradecanoyl-[acyl-carrier protein]:malonyl-[acyl-carrier-protein] C-acyltransferase (decarboxylating) (EC 2.3.1.179, 2.3.1.180, 2.3.1.41), encoded by TS85_RS05935 and TS85_RS19910.
- NADP + R-3-hydroxypalmitoyl-acyl-carrierprotein- <=> NADPH + 3-oxohexadecanoyl-acp in the cytosol. (3R)-3-Hydroxypalmitoyl-[acyl-carrier-protein]:NADP+ oxidoreductase (EC 1.1.1.100, 2.3.1.85, 2.3.1.86), encoded by TS85_RS20675 and TS85_RS04470 and TS85_RS01520 and TS85_RS05920 and TS85_RS03770 and TS85_RS21540 and TS85_RS01090 and TS85_RS21075 and TS85_RS05045 and TS85_RS14485 and TS85_RS04555 and TS85_RS14595 and TS85_RS23175 and TS85_RS07565.
- Octanoyl-ACP + Malonyl-acyl-carrierprotein- => CO2 + 3-oxodecanoyl-acp + ACP in the cytosol. Octanoyl-[acyl-carrier protein]:malonyl-[acyl-carrier-protein] C-acyltransferase (decarboxylating) (EC 2.3.1.179, 2.3.1.180, 2.3.1.41), encoded by TS85_RS05935 and TS85_RS19910.
- NADP + (R)-3-Hydroxydecanoyl-[acyl-carrier protein] <=> NADPH + H+ + 3-oxodecanoyl-acp in the cytosol. (3R)-3-Hydroxydecanoyl-[acyl-carrier-protein]:NADP+ oxidoreductase (EC 1.1.1.100, 2.3.1.85, 2.3.1.86), encoded by TS85_RS20675 and TS85_RS04470 and TS85_RS01520 and TS85_RS05920 and TS85_RS03770 and TS85_RS21540 and TS85_RS01090 and TS85_RS21075 and TS85_RS05045 and TS85_RS14485 and TS85_RS04555 and TS85_RS14595 and TS85_RS23175 and TS85_RS07565.
- ATP + H2CO3 + Holo-[carboxylase] <=> ADP + Phosphate + H+ + Carboxybiotin-carboxyl-carrier protein in the cytosol. biotin-carboxyl-carrier-protein:carbon-dioxide ligase (ADP-forming) (EC 6.3.4.14), encoded by TS85_RS14630 and TS85_RS14635.
- NADH + 2 H+ + (2E)-Dodecenoyl-[acp] => NAD + Dodecanoyl-ACP in the cytosol. Dodecanoyl-[acyl-carrier protein]:malonyl-CoA C-acyltransferase(decarboxylating, oxoacyl- and enoyl-reducing) (EC 1.3.1.9, 2.3.1.86), encoded by TS85_RS18205.
- NADPH + 2 H+ + (2E)-Tetradecenoyl-[acp] => NADP + Myristoyl-ACP in the cytosol. Tetradecanoyl-[acyl-carrier protein]:malonyl-CoA C-acyltransferase(decarboxylating, oxoacyl- and enoyl-reducing and thioester-hydrolysing) (EC 1.3.1.10, 2.3.1.85), encoded by TS85_RS12260.
- NADH + 2 H+ + (2E)-Decenoyl-[acp] => NAD + Decanoyl-ACP in the cytosol. Decanoyl-[acyl-carrier protein]:malonyl-CoA C-acyltransferase(decarboxylating, oxoacyl- and enoyl-reducing) (EC 1.3.1.9, 2.3.1.86), encoded by TS85_RS18205.
- NADPH + 2 H+ + (2E)-Decenoyl-[acp] => NADP + Decanoyl-ACP in the cytosol. Decanoyl-[acyl-carrier protein]:malonyl-CoA C-acyltransferase(decarboxylating, oxoacyl- and enoyl-reducing and thioester-hydrolysing) (EC 1.3.1.10, 2.3.1.85), encoded by TS85_RS12260.
- NADH + 2 H+ + But-2-enoyl-[acyl-carrier protein] => NAD + Butyryl-ACP in the cytosol. Butyryl-[acyl-carrier protein]:malonyl-CoA C-acyltransferase(decarboxylating, oxoacyl- and enoyl-reducing) (EC 1.3.1.9, 2.3.1.86), encoded by TS85_RS18205.
- NADH + H+ + (2E)-Octadecenoyl-[acp] <=> NAD + Stearoyl-[acyl-carrier protein] in the cytosol. rxn07579 (EC 1.3.1.-, 1.3.1.9), encoded by TS85_RS18205.
- ATP + CoA + hexadecenoate => PPi + AMP + Hexadecenoyl-CoA in the cytosol. fatty-acid--CoA ligase (hexadecenoate), peroxisomal, encoded by TS85_RS09005 and TS85_RS04520 and TS85_RS16005 and TS85_RS23500 and TS85_RS07855 and TS85_RS12200.
- NADPH + H+ + (2E)-Hexenoyl-[acp] => NADP + Hexanoyl-ACP in the cytosol. Hexanoyl-[acyl-carrier protein]:oxoacyl- and enoyl-reducing and thioester-hydrolysing) (EC 1.3.1.10, 1.3.1.39, 2.3.1.85), encoded by TS85_RS12260.
- NADH + H+ + (2E)-Octenoyl-[acp] => NAD + Octanoyl-ACP in the cytosol. Octanoyl-[acyl-carrier protein]:malonyl-CoA C-acyltransferase(decarboxylating, oxoacyl- and enoyl-reducing) (EC 1.3.1.9, 2.3.1.86), encoded by TS85_RS18205.
- ATP + CoA + Palmitate => PPi + AMP + H+ + Palmitoyl-CoA in the cytosol. Palmitate:CoA ligase (AMP-forming) (EC 6.2.1.3), encoded by TS85_RS09005 and TS85_RS04520 and TS85_RS16005 and TS85_RS23500 and TS85_RS07855 and TS85_RS12200.
- NADPH + H+ + (2E)-Hexadecenoyl-[acp] => NADP + hexadecanoyl-acp in the cytosol. Hexadecanoyl-[acyl-carrier protein:malonyl-CoA C-acyltransferase(decarboxylating, oxoacyl- and enoyl-reducing and thioester-hydrolysing) (EC 1.3.1.10, 2.3.1.85), encoded by TS85_RS12260.
- NADPH + 2 H+ + (2E)-Dodecenoyl-[acp] => NADP + Dodecanoyl-ACP in the cytosol. Dodecanoyl-[acyl-carrier protein]: malonyl-CoA C-acyltransferase(decarboxylating, oxoacyl- and enoyl-reducing and thioester-hydrolysing) (EC 1.3.1.10, 1.3.1.39, 2.3.1.85), encoded by TS85_RS12260.
- NADH + H+ + (2E)-Hexadecenoyl-[acp] => NAD + hexadecanoyl-acp in the cytosol. Hexadecanoyl-[acyl-carrier protein]:malonyl-CoA C-acyltransferase(decarboxylating, oxoacyl- and enoyl-reducing) (EC 1.3.1.9, 2.3.1.86), encoded by TS85_RS18205.
- NADH + 2 H+ + (2E)-Tetradecenoyl-[acp] => NAD + Myristoyl-ACP in the cytosol. Tetradecanoyl-[acyl-carrier protein]:malonyl-CoA C-acyltransferase(decarboxylating, oxoacyl- and enoyl-reducing) (EC 1.3.1.9, 2.3.1.86), encoded by TS85_RS18205.
- NADPH + H+ + (2E)-Octenoyl-[acp] => NADP + Octanoyl-ACP in the cytosol. Octanoyl-[acyl-carrier protein]:malonyl-CoA C-acyltransferase(decarboxylating, oxoacyl- and enoyl-reducing and thioester-hydrolysing) (EC 1.3.1.10, 1.3.1.39, 2.3.1.85), encoded by TS85_RS12260.
- NADH + H+ + (2E)-Hexenoyl-[acp] => NAD + Hexanoyl-ACP in the cytosol. Hexanoyl-[acyl-carrier protein]:malonyl-CoA C-acyltransferase(decarboxylating, oxoacyl- and enoyl-reducing) (EC 1.3.1.9, 2.3.1.86), encoded by TS85_RS18205.

Subsystem: Fatty acid biosynthesis